Pathway: Lipoic acid metabolism - Legionella pneumophila Lens (serogroup 1)
KEGG pathway lpf00785
Organism: Legionella pneumophila Lens (serogroup 1) (Prokaryotes > Bacteria > other Gammaproteobacteria > Legionella)
Projected from a reference pathway through KEGG orthologs, so not all of it need apply to this organism.
Class: Metabolism > Metabolism of cofactors and vitamins

Pyruvate oxidation, pyruvate => acetyl-CoA (module M00307, complete in this genome)
(1) Pyruvate + Thiamin diphosphate => 2-(alpha-Hydroxyethyl)thiamine diphosphate. Pyruvate + Thiamin diphosphate <=> 2-(alpha-Hydroxyethyl)thiamine diphosphate + CO2 (R00014, EC 1.2.4.1). Catalysed by pyruvate dehydrogenase E1 component: aceE (lpl1522).
(2) 2-(alpha-Hydroxyethyl)thiamine diphosphate + Enzyme N6-(lipoyl)lysine <=> [Dihydrolipoyllysine-residue acetyltransferase] S-acetyldihydrolipoyllysine + Thiamin diphosphate (R03270, EC 1.2.4.1). Catalysed by pyruvate dehydrogenase E1 component: aceE.
(3) [Dihydrolipoyllysine-residue acetyltransferase] S-acetyldihydrolipoyllysine => Acetyl-CoA + Enzyme N6-(dihydrolipoyl)lysine. Acetyl-CoA + Enzyme N6-(dihydrolipoyl)lysine <=> CoA + [Dihydrolipoyllysine-residue acetyltransferase] S-acetyldihydrolipoyllysine (R02569, EC 2.3.1.12). Catalysed by pyruvate dehydrogenase E2 component (dihydrolipoyllysine-residue acetyltransferase): aceF (lpl1523).
Alternative to steps 1-3: Pyruvate => Acetyl-CoA. Pyruvate + CoA + NAD+ <=> Acetyl-CoA + CO2 + NADH + H+ (R00209, EC 1.2.1.104). Catalysed by pyruvate dehydrogenase E1 component: aceE; dihydrolipoyl dehydrogenase: lpd (lpl1524); pyruvate dehydrogenase E2 component (dihydrolipoyllysine-residue acetyltransferase): aceF.
(4) Enzyme N6-(dihydrolipoyl)lysine <=> Enzyme N6-(lipoyl)lysine. Enzyme N6-(dihydrolipoyl)lysine + NAD+ <=> Enzyme N6-(lipoyl)lysine + NADH + H+ (R07618, EC 1.8.1.4). Catalysed by dihydrolipoyl dehydrogenase: lpd.

Lipoic acid biosynthesis, plants and bacteria, octanoyl-ACP => dihydrolipoyl-E2/H (module M00881, complete in this genome)
(1) Octanoyl-[acp] => [Lipoyl-carrier protein E2]-N6-octanoyl-L-lysine. Octanoyl-[acp] + Lipoyl-carrier protein E2 <=> [Lipoyl-carrier protein E2]-N6-octanoyl-L-lysine + Acyl-carrier protein (R12427, EC 2.3.1.181). Catalysed by lipoyl(octanoyl) transferase: lssX (lpl1514).
(2) [Lipoyl-carrier protein E2]-N6-octanoyl-L-lysine => Enzyme N6-(dihydrolipoyl)lysine. [Lipoyl-carrier protein E2]-N6-octanoyl-L-lysine + [Fe-S] cluster scaffold protein carrying a [4Fe-4S]2+ cluster + 2 S-Adenosyl-L-methionine + 2 Reduced [2Fe-2S] ferredoxin + 8 H+ <=> Enzyme N6-(dihydrolipoyl)lysine + [Fe-S] cluster scaffold protein + 2 Hydrogen sulfide + 4 Fe2+ + 2 L-Methionine + 2 5'-Deoxyadenosine + 2 Oxidized [2Fe-2S] ferredoxin (R12423, EC 2.8.1.8). Catalysed by lipoyl synthase: lipA (lpl0781).
(3) From the substrate of step 1: Octanoyl-[acp] => [Glycine cleavage system H]-N6-octanoyl-L-lysine. Octanoyl-[acp] + Glycine cleavage system H <=> [Glycine cleavage system H]-N6-octanoyl-L-lysine + Acyl-carrier protein (R12428, EC 2.3.1.181). Catalysed by lipoyl(octanoyl) transferase: lssX.
(4) [Glycine cleavage system H]-N6-octanoyl-L-lysine => Dihydrolipoylprotein. [Glycine cleavage system H]-N6-octanoyl-L-lysine + [Fe-S] cluster scaffold protein carrying a [4Fe-4S]2+ cluster + 2 S-Adenosyl-L-methionine + 2 Reduced [2Fe-2S] ferredoxin + 8 H+ <=> Dihydrolipoylprotein + [Fe-S] cluster scaffold protein + 2 Hydrogen sulfide + 4 Fe2+ + 2 L-Methionine + 2 5'-Deoxyadenosine + 2 Oxidized [2Fe-2S] ferredoxin (R12424, EC 2.8.1.8). Catalysed by lipoyl synthase: lipA.

Glycine cleavage system (module M00621, complete in this genome)
(1) Glycine + Lipoylprotein <=> [Protein]-S8-aminomethyldihydrolipoyllysine + CO2 (R03425, EC 1.4.4.2). Catalysed by glycine cleavage system P protein (glycine dehydrogenase) subunit 1: gcsA (lpl0115); glycine cleavage system P protein (glycine dehydrogenase) subunit 2: gcsB (lpl0113).
(2) [Protein]-S8-aminomethyldihydrolipoyllysine + Tetrahydrofolate <=> Dihydrolipoylprotein + 5,10-Methylenetetrahydrofolate + Ammonia (R04125, EC 2.1.2.10). Catalysed by glycine cleavage system T protein (aminomethyltransferase): gcvT (lpl0117).
(3) Dihydrolipoylprotein <=> Lipoylprotein. Dihydrolipoylprotein + NAD+ <=> Lipoylprotein + NADH + H+ (R03815, EC 1.8.1.4). Catalysed by dihydrolipoyl dehydrogenase: lpd.
(4) From the substrate of step 2: Glycine + Tetrahydrofolate => Ammonia + 5,10-Methylenetetrahydrofolate. Glycine + Tetrahydrofolate + NAD+ <=> 5,10-Methylenetetrahydrofolate + Ammonia + CO2 + NADH + H+ (R01221, EC 1.4.1.27). Catalysed by glycine cleavage system P protein (glycine dehydrogenase) subunit 1: gcsA; glycine cleavage system P protein (glycine dehydrogenase) subunit 2: gcsB; dihydrolipoyl dehydrogenase: lpd; glycine cleavage system T protein (aminomethyltransferase): gcvT; glycine cleavage system H protein: gcvH (lpl0116).

Further reactions
Links Enzyme N6-(dihydrolipoyl)lysine + 2-Methylpropanoyl-CoA and [Dihydrolipoyllysine-residue (2-methylpropanoyl)transferase] S-(2-methylpropanoyl)dihydrolipoyllysine. 2-Methylpropanoyl-CoA + Enzyme N6-(dihydrolipoyl)lysine <=> CoA + [Dihydrolipoyllysine-residue (2-methylpropanoyl)transferase] S-(2-methylpropanoyl)dihydrolipoyllysine (R02662, EC 2.3.1.168). Catalysed by 2-oxoisovalerate dehydrogenase E2 component (dihydrolipoyl transacylase): lpl1466.
Links Enzyme N6-(dihydrolipoyl)lysine + (S)-2-Methylbutanoyl-CoA and [Dihydrolipoyllysine-residue (2-methylpropanoyl)transferase] S-(2-methylbutanoyl)dihydrolipoyllysine. (S)-2-Methylbutanoyl-CoA + Enzyme N6-(dihydrolipoyl)lysine <=> CoA + [Dihydrolipoyllysine-residue (2-methylpropanoyl)transferase] S-(2-methylbutanoyl)dihydrolipoyllysine (R03174, EC 2.3.1.168). Catalysed by 2-oxoisovalerate dehydrogenase E2 component (dihydrolipoyl transacylase): lpl1466.
Links Enzyme N6-(dihydrolipoyl)lysine + 3-Methylbutanoyl-CoA and [Dihydrolipoyllysine-residue (2-methylpropanoyl)transferase] S-(3-methylbutanoyl)dihydrolipoyllysine. 3-Methylbutanoyl-CoA + Enzyme N6-(dihydrolipoyl)lysine <=> CoA + [Dihydrolipoyllysine-residue (2-methylpropanoyl)transferase] S-(3-methylbutanoyl)dihydrolipoyllysine (R04097, EC 2.3.1.168). Catalysed by 2-oxoisovalerate dehydrogenase E2 component (dihydrolipoyl transacylase): lpl1466.
2-Oxoglutarate + Thiamin diphosphate => 3-Carboxy-1-hydroxypropyl-ThPP. 2-Oxoglutarate + Thiamin diphosphate <=> 3-Carboxy-1-hydroxypropyl-ThPP + CO2 (R00621, EC 1.2.4.2). Catalysed by 2-oxoglutarate dehydrogenase E1 component: sucA (lpl0578).
3-Carboxy-1-hydroxypropyl-ThPP + Enzyme N6-(lipoyl)lysine <=> [Dihydrolipoyllysine-residue succinyltransferase] S-succinyldihydrolipoyllysine + Thiamin diphosphate (R03316, EC 1.2.4.2). Catalysed by 2-oxoglutarate dehydrogenase E1 component: sucA.
Links Thiamin diphosphate + 3-Methyl-2-oxobutanoic acid and 2-Methyl-1-hydroxypropyl-ThPP. 3-Methyl-2-oxobutanoic acid + Thiamin diphosphate <=> 2-Methyl-1-hydroxypropyl-ThPP + CO2 (R07599, EC 1.2.4.4). Catalysed by 2-oxoisovalerate dehydrogenase E1 component subunit alpha: lpl1468; 2-oxoisovalerate dehydrogenase E1 component subunit beta: lpl1467; 2-oxoisovalerate dehydrogenase E1 component: lpl2503.
Links 2-Methyl-1-hydroxypropyl-ThPP + Enzyme N6-(lipoyl)lysine and Thiamin diphosphate + [Dihydrolipoyllysine-residue (2-methylpropanoyl)transferase] S-(2-methylpropanoyl)dihydrolipoyllysine. 2-Methyl-1-hydroxypropyl-ThPP + Enzyme N6-(lipoyl)lysine <=> [Dihydrolipoyllysine-residue (2-methylpropanoyl)transferase] S-(2-methylpropanoyl)dihydrolipoyllysine + Thiamin diphosphate (R07600, EC 1.2.4.4). Catalysed by 2-oxoisovalerate dehydrogenase E1 component subunit alpha: lpl1468; 2-oxoisovalerate dehydrogenase E1 component subunit beta: lpl1467; 2-oxoisovalerate dehydrogenase E1 component: lpl2503.
Links Thiamin diphosphate + 4-Methyl-2-oxopentanoate and 3-Methyl-1-hydroxybutyl-ThPP. 4-Methyl-2-oxopentanoate + Thiamin diphosphate <=> 3-Methyl-1-hydroxybutyl-ThPP + CO2 (R07601, EC 1.2.4.4). Catalysed by 2-oxoisovalerate dehydrogenase E1 component subunit alpha: lpl1468; 2-oxoisovalerate dehydrogenase E1 component subunit beta: lpl1467; 2-oxoisovalerate dehydrogenase E1 component: lpl2503.
Links 3-Methyl-1-hydroxybutyl-ThPP + Enzyme N6-(lipoyl)lysine and Thiamin diphosphate + [Dihydrolipoyllysine-residue (2-methylpropanoyl)transferase] S-(3-methylbutanoyl)dihydrolipoyllysine. 3-Methyl-1-hydroxybutyl-ThPP + Enzyme N6-(lipoyl)lysine <=> [Dihydrolipoyllysine-residue (2-methylpropanoyl)transferase] S-(3-methylbutanoyl)dihydrolipoyllysine + Thiamin diphosphate (R07602, EC 1.2.4.4). Catalysed by 2-oxoisovalerate dehydrogenase E1 component subunit alpha: lpl1468; 2-oxoisovalerate dehydrogenase E1 component subunit beta: lpl1467; 2-oxoisovalerate dehydrogenase E1 component: lpl2503.
Links Thiamin diphosphate + (S)-3-Methyl-2-oxopentanoic acid and 2-Methyl-1-hydroxybutyl-ThPP. (S)-3-Methyl-2-oxopentanoic acid + Thiamin diphosphate <=> 2-Methyl-1-hydroxybutyl-ThPP + CO2 (R07603, EC 1.2.4.4). Catalysed by 2-oxoisovalerate dehydrogenase E1 component subunit alpha: lpl1468; 2-oxoisovalerate dehydrogenase E1 component subunit beta: lpl1467; 2-oxoisovalerate dehydrogenase E1 component: lpl2503.
Links 2-Methyl-1-hydroxybutyl-ThPP + Enzyme N6-(lipoyl)lysine and Thiamin diphosphate + [Dihydrolipoyllysine-residue (2-methylpropanoyl)transferase] S-(2-methylbutanoyl)dihydrolipoyllysine. 2-Methyl-1-hydroxybutyl-ThPP + Enzyme N6-(lipoyl)lysine <=> [Dihydrolipoyllysine-residue (2-methylpropanoyl)transferase] S-(2-methylbutanoyl)dihydrolipoyllysine + Thiamin diphosphate (R07604, EC 1.2.4.4). Catalysed by 2-oxoisovalerate dehydrogenase E1 component subunit alpha: lpl1468; 2-oxoisovalerate dehydrogenase E1 component subunit beta: lpl1467; 2-oxoisovalerate dehydrogenase E1 component: lpl2503.
[Dihydrolipoyllysine-residue succinyltransferase] S-glutaryldihydrolipoyllysine => Enzyme N6-(dihydrolipoyl)lysine + Glutaryl-CoA. Glutaryl-CoA + Enzyme N6-(dihydrolipoyl)lysine <=> CoA + [Dihydrolipoyllysine-residue succinyltransferase] S-glutaryldihydrolipoyllysine (R02571, EC 2.3.1.61). Catalysed by 2-oxoglutarate dehydrogenase E2 component (dihydrolipoamide succinyltransferase): sucB (lpl0579).
[Dihydrolipoyllysine-residue succinyltransferase] S-succinyldihydrolipoyllysine => Succinyl-CoA + Enzyme N6-(dihydrolipoyl)lysine. Succinyl-CoA + Enzyme N6-(dihydrolipoyl)lysine <=> CoA + [Dihydrolipoyllysine-residue succinyltransferase] S-succinyldihydrolipoyllysine (R02570, EC 2.3.1.61). Catalysed by 2-oxoglutarate dehydrogenase E2 component (dihydrolipoamide succinyltransferase): sucB.

Modules complete in this genome
Glycine cleavage system (M00621)
Pyruvate oxidation, pyruvate => acetyl-CoA (M00307)
Lipoic acid biosynthesis, plants and bacteria, octanoyl-ACP => dihydrolipoyl-E2/H (M00881)
